Folate biosynthesis in an organism or community that the file does not name
Subsystem of BbigeminaBOND (maureencarey/paradigm), a genome-scale metabolic model of an organism or community that the file does not name. It holds 3 reactions and 1 gene.
The model file names no subsystems; reactions are grouped by the subsystem or pathway that their identifiers have in BiGG, VMH, KEGG or MetaCyc, so a group may be only a fragment of its pathway.

reaction | equation | compartment | EC | gene rule | PMID
Dihydrofolate:NAD+ oxidoreductase | Folate + H+ + NADH => 7,8-Dihydrofolate + NAD+ | cytosol | 1.5.1.3 | BBBOND_0200560-t26_1-p1 | -
5,6,7,8-Tetrahydrofolate:NAD+ oxidoreductase | Folate + 2 H+ + 2 NADH => 2 NAD+ + 5,6,7,8-Tetrahydrofolate | cytosol | 1.5.1.3 | BBBOND_0200560-t26_1-p1 | -
5,6,7,8-Tetrahydrofolate:NADP+ oxidoreductase | Folate + 2 H+ + 2 NADPH => 2 NADP+ + 5,6,7,8-Tetrahydrofolate | cytosol | 1.5.1.3 | BBBOND_0200560-t26_1-p1 | -